Ascorbate and aldarate metabolism in Spirochaeta thermophila (strain ATCC 700085 / DSM 6578 / Z-1203)
Subsystem of Path2Models BMID000000142131, a genome-scale metabolic model of Spirochaeta thermophila (strain ATCC 700085 / DSM 6578 / Z-1203). It holds 2 reactions and 2 genes.
The model assigns no subsystems; reactions are grouped by the KEGG pathway of their KEGG reaction, so a group may be only a fragment of its pathway. Arrows are two-way because the pipeline did not curate directions.

reaction | equation | compartment | EC | gene rule | PMID
MNXR4588_i: L-ribulose-5-phosphate 4-epimerase | D-xylulose 5-phosphate(2-) <-> L-ribulose 5-phosphate(2-) | intracellular | 5.1.3.4 | Spith_2094 | -
MNXR24865_i: UDP-glucose:NAD+ 6-oxidoreductase | H2O + UDP-D-glucose(2-) + 2 NAD(+) <-> 3 H(+) + 2 NADH(2-) + UDP-alpha-D-glucuronate(3-) | intracellular | 1.1.1.22 | Spith_0011 | -

Genes: Spith_2094, Spith_0011